GCA_000742135.1 (dienerlab/2026_strain_course): glucose degradation (oxidative)
Organism: an organism or community that the file does not name
14 reactions and 8 genes.

reaction | equation | compartment | EC | gene rule | PMID
rxn01829_c0: L-Arabinono-1,5-lactone lactonohydrolase | H2O + L-Arabinono-1,5-lactone -> H+ + L-Arabinonate | cytosol | 3.1.1.17 | - | -
rxn02100_c0: L-Gulono-1,4-lactone lactonohydrolase | H2O + L-Gulonolactone <-> H+ + Gulonate | cytosol | 3.1.1.17 | - | -
rxn02663_c0: epsilon-Caprolactone lactonohydrolase | H2O + 2-Oxepanone -> H+ + 6-Hydroxyhexanoate | cytosol | 3.1.1.17 | - | -
rxn03275_c0: L-Dehydroascorbate lactonohydrolase | H2O + Dehydroascorbate -> 2,3-Dioxo-L-gulonate | cytosol | 3.1.1.17 | - | -
rxn07122_c0: D-glucose:ubiquinone oxidoreductase | D-Glucose + Q -> Gluconolactone + QH2 | cytosol | 1.1.5.2 | KN046818_1_2374 or KN046818_1_589 | -
rxn01107_c0: D-Glucono-1,5-lactone lactonohydrolase | H2O + Gluconolactone -> H+ + GLCN | cytosol | 3.1.1.17 | - | -
rxn01279_c0: D-Gluconate:(acceptor) 2-oxidoreductase | H+ + FAD + GLCN -> FADH2 + 2-Dehydro-D-gluconate | cytosol | 1.1.99.3 | KN046818_1_2454 and KN046818_1_2456 | -
rxn01921_c0: ATP:2-dehydro-D-gluconate 6-phosphate | ATP + 2-Dehydro-D-gluconate -> ADP + 6-Phospho-2-dehydro-D-gluconate | cytosol | 2.7.1.13 | KN046818_1_1125 or KN046818_1_4407 | -
rxn01474_c0: 6-Phospho-2-dehydro-D-gluconate:NAD+ 2-oxidoreductase | NADH + 6-Phospho-2-dehydro-D-gluconate -> NAD + 6-Phospho-D-gluconate | cytosol | 1.1.1.43 | KN046818_1_2455 or KN046818_1_4409 | -
rxn01475_c0: 6-phospho-D-gluconate:NADP+ 2-oxidoreductase | NADPH + 6-Phospho-2-dehydro-D-gluconate -> NADP + 6-Phospho-D-gluconate | cytosol | 1.1.1.43 | KN046818_1_2455 or KN046818_1_4409 | -
rxn14220_c0: ATP:2-dehydro-D-gluconate 6-phosphate | ATP + 2-Keto-D-gluconic acid <-> ADP + 6-Phospho-2-dehydro-D-gluconate | cytosol | 2.7.1.13 | KN046818_1_1125 or KN046818_1_4407 | -
rxn12197_c0: gluconolactonase | H2O [cytosol] + Gluconolactone [cytosol] -> GLCN [cytosol] + H+ [extracellular space] | several | 3.1.1.17 | - | -
rxn15632_c0: D-glucose:ubiquinone oxidoreductase | beta-D-Glucose + Q -> Gluconolactone + QH2 | cytosol | 1.1.5.2 | KN046818_1_2374 or KN046818_1_589 | -
rxn15633_c0: D-glucose:ubiquinone oxidoreductase | Q + ALPHA-D-GLUCOSE -> Gluconolactone + QH2 | cytosol | 1.1.5.2 | KN046818_1_2374 or KN046818_1_589 | -